One subsystem of AGORA2 Lachnoanaerobaculum saburreum DNF00896, a genome-scale metabolic model of Lachnoanaerobaculum saburreum DNF00896, version 2.01: 7 reactions and 5 genes.
Reactions are grouped by the subsystem they have in other AGORA2 strains.

1. Laminarinase (extracellular), EC 3.2.1.6
   14 H2O + laminarin (n=30 repeat units, beta -1,3 glc) -> 15 Laminaribiose  (extracellular)

2. laminaribiase (extracellular), EC 3.2.1.6
   H2O + Laminaribiose -> 2 D-glucose  (extracellular)

3. a-galactosidase (stachyose), EC 3.2.1.22
   H2O + Stachyose <-> D-Galactose + Raffinose  (cytoplasm)
   Genes: HMPREF1866_RS02425

4. Raffinose galactohydrolase, EC 3.2.1.22
   H2O + Raffinose -> D-Galactose + Sucrose  (cytoplasm)
   Genes: HMPREF1866_RS02425

5. sucrose hydrolyzing enzyme, EC 3.2.1.26
   H2O + Sucrose -> D-Fructose + D-glucose  (cytoplasm)
   Genes: HMPREF1866_RS12020

6. raffinose hydrolyzing enzyme, EC 3.2.1.26
   H2O + Raffinose -> D-Fructose + Melibiose  (cytoplasm)
   Genes: HMPREF1866_RS03535 or HMPREF1866_RS10965 or HMPREF1866_RS07240

7. a-galactosidase (melibiose), EC 3.2.1.22
   H2O + Melibiose -> D-Galactose + D-glucose  (cytoplasm)
   Genes: HMPREF1866_RS02425

Subsystem: Plant polysaccharide degradation